One subsystem of EMBL GEMs Butyrivibrio proteoclasticus P6B7, a genome-scale metabolic model of Butyrivibrio proteoclasticus P6B7: 16 reactions and 25 genes.
The model file names no subsystems; reactions are grouped by the subsystem or pathway that their identifiers have in BiGG, VMH, KEGG or MetaCyc, so a group may be only a fragment of its pathway.

- Beta D glucose 6 phosphate ⇌ D-Fructose 6-phosphate in the cytosol. Glucose 6 phosphate isomerase (EC 5.3.1.9), encoded by WP_026651393.1.
- ATP + D-Fructose 6-phosphate → ADP + D-Fructose 1,6-bisphosphate + H+ in the cytosol. Phosphofructokinase (EC 2.7.1.11), encoded by WP_026651591.1 or WP_026651737.1 or WP_026653068.1.
- D-Fructose 1,6-bisphosphate ⇌ Dihydroxyacetone phosphate + Glyceraldehyde 3-phosphate in the cytosol. Fructose-bisphosphate aldolase (EC 4.1.2.13), encoded by WP_026651469.1.
- Dihydroxyacetone phosphate ⇌ Glyceraldehyde 3-phosphate in the cytosol. Triose-phosphate isomerase (EC 5.3.1.1), encoded by WP_026652049.1.
- Glyceraldehyde 3-phosphate + NAD+ + Phosphate ⇌ 3-Phospho-D-glyceroyl phosphate + H+ + NADH in the cytosol. Glyceraldehyde-3-phosphate dehydrogenase (EC 1.2.1.59), encoded by WP_026652051.1.
- 3-Phospho-D-glycerate + ATP ⇌ 3-Phospho-D-glyceroyl phosphate + ADP in the cytosol. Phosphoglycerate kinase (EC 2.7.2.3), encoded by WP_026652050.1.
- D-Glucose 6-phosphate ⇌ D-Fructose 6-phosphate in the cytosol. Glucose-6-phosphate isomerase (EC 5.3.1.9), encoded by WP_026651393.1.
- ATP + D-Glucose → ADP + D-Glucose 6-phosphate + H+ in the cytosol. Hexokinase (D-glucose:ATP) (EC 2.7.1.2), encoded by WP_026652653.1 or WP_026653499.1.
- L-Lactate + NAD+ ⇌ H+ + NADH + Pyruvate in the cytosol. L-lactate dehydrogenase (EC 1.1.1.27), encoded by WP_034467802.1.
- D-Glycerate 2-phosphate ⇌ 3-Phospho-D-glycerate in the cytosol. Phosphoglycerate mutase (EC 5.4.2.12), encoded by WP_026651786.1 or WP_026652142.1 or WP_026652809.1 or WP_026653867.1.
- ADP + H+ + Phosphoenolpyruvate → ATP + Pyruvate in the cytosol. Pyruvate kinase (EC 2.7.1.40), encoded by WP_026653514.1.
- Glycogen → Branching glycogen in the cytosol. 1,4-alpha-glucan branching enzyme (glycogen -> bglycogen) (EC 2.4.1.18), encoded by WP_026651370.1 or WP_051538056.1.
- Branching glycogen + Phosphate → D-Glucose 1-phosphate in the cytosol. Glycogen phosphorylase (EC 2.4.1.1), encoded by WP_026651482.1 or WP_026653892.1.
- ATP + D-Glucose 1-phosphate + H+ → ADPglucose + Diphosphate in the cytosol. Glucose-1-phosphate adenylyltransferase (EC 2.7.7.27), encoded by WP_026652240.1 or WP_026653255.1 or WP_026653256.1.
- ADPglucose → ADP + Glycogen + H+ in the cytosol. Glycogen synthase (ADPGlc) (EC 2.4.1.21), encoded by WP_026650898.1 or WP_026652278.1.
- Glycogen + Phosphate → D-Glucose 1-phosphate in the cytosol. Glycogen phosphorylase, encoded by WP_026651370.1 or WP_026651482.1 or WP_026653892.1.

Subsystem: Glycolysis / Gluconeogenesis